One subsystem of EMBL GEMs Acetoanaerobium sticklandii DSM 519, a genome-scale metabolic model of Acetoanaerobium sticklandii DSM 519: 103 reactions and 37 genes.
The model file names no subsystems; reactions are grouped by the subsystem or pathway that their identifiers have in BiGG, VMH, KEGG or MetaCyc, so a group may be only a fragment of its pathway.

1. 3-oxoacyl-[acyl-carrier-protein] reductase (n-C4:0), EC 1.1.1.100
   Acetoacetyl-ACP + H+ + NADPH <=> (3R)-3-Hydroxyacyl-[acyl-carrier protein] + NADP+  (cytosol)
   Genes: WP_013360418.1 or WP_013360967.1 or WP_013361116.1 or WP_081455111.1

2. 3-hydroxyacyl-[acyl-carrier-protein] dehydratase (n-C4:0), EC 4.2.1.58
   (3R)-3-Hydroxyacyl-[acyl-carrier protein] => But-2-enoyl-[acyl-carrier protein] + H2O  (cytosol)
   Genes: WP_013361118.1

3. Enoyl-[acyl-carrier-protein] reductase (NADH) (n-C4:0), EC 2.3.1.-
   But-2-enoyl-[acyl-carrier protein] + H+ + NADH => Butyryl-ACP (n-C4:0ACP) + NAD+  (cytosol)
   Genes: WP_013361114.1

4. 3-oxoacyl-[acyl-carrier-protein] synthase (n-C6:0), EC 2.3.1.86
   Butyryl-ACP (n-C4:0ACP) + H+ + Malonyl-[acyl-carrier protein] => 3-Oxohexanoyl-[acyl-carrier protein] + Acyl carrier protein + CO2  (cytosol)
   Genes: WP_013361117.1

5. 3-oxoacyl-[acyl-carrier-protein] reductase (n-C6:0), EC 2.3.1.86
   3-Oxohexanoyl-[acyl-carrier protein] + H+ + NADPH <=> (R)-3-Hydroxyhexanoyl-[acyl-carrier protein] + NADP+  (cytosol)
   Genes: WP_013360418.1 or WP_013360967.1 or WP_013361116.1 or WP_081455111.1

6. 3-hydroxyacyl-[acyl-carrier-protein] dehydratase (n-C6:0), EC 4.2.1.59
   (R)-3-Hydroxyhexanoyl-[acyl-carrier protein] => H2O + Trans-Hex-2-enoyl-[acyl-carrier protein]  (cytosol)
   Genes: WP_013361118.1

7. Enoyl-[acyl-carrier-protein] reductase (NADH) (n-C6:0), EC 2.3.1.-
   H+ + NADH + Trans-Hex-2-enoyl-[acyl-carrier protein] => Hexanoyl-ACP (n-C6:0ACP) + NAD+  (cytosol)
   Genes: WP_013361114.1

8. 3-oxoacyl-[acyl-carrier-protein] synthase (n-C8:0), EC 2.3.1.86
   H+ + Hexanoyl-ACP (n-C6:0ACP) + Malonyl-[acyl-carrier protein] => 3-Oxooctanoyl-[acyl-carrier protein] + Acyl carrier protein + CO2  (cytosol)
   Genes: WP_013361117.1

9. 3-oxoacyl-[acyl-carrier-protein] reductase (n-C8:0), EC 2.3.1.86
   3-Oxooctanoyl-[acyl-carrier protein] + H+ + NADPH <=> (R)-3-Hydroxyoctanoyl-[acyl-carrier protein] + NADP+  (cytosol)
   Genes: WP_013360418.1 or WP_013360967.1 or WP_013361116.1 or WP_081455111.1

10. 3-hydroxyacyl-[acyl-carrier-protein] dehydratase (n-C8:0), EC 4.2.1.59
   (R)-3-Hydroxyoctanoyl-[acyl-carrier protein] => H2O + Trans-Oct-2-enoyl-[acyl-carrier protein]  (cytosol)
   Genes: WP_013361118.1

11. Enoyl-[acyl-carrier-protein] reductase (NADH) (n-C8:0), EC 2.3.1.-
   H+ + NADH + Trans-Oct-2-enoyl-[acyl-carrier protein] => NAD+ + Octanoyl-ACP (n-C8:0ACP)  (cytosol)
   Genes: WP_013361114.1

12. 3-oxoacyl-[acyl-carrier-protein] synthase (n-C10:0), EC 2.3.1.86
   H+ + Malonyl-[acyl-carrier protein] + Octanoyl-ACP (n-C8:0ACP) => 3-Oxodecanoyl-[acyl-carrier protein] + Acyl carrier protein + CO2  (cytosol)
   Genes: WP_013361117.1

13. 3-oxoacyl-[acyl-carrier-protein] reductase (n-C10:0), EC 2.3.1.86
   3-Oxodecanoyl-[acyl-carrier protein] + H+ + NADPH <=> (R)-3-Hydroxydecanoyl-[acyl-carrier protein] + NADP+  (cytosol)
   Genes: WP_013360418.1 or WP_013360967.1 or WP_013361116.1 or WP_081455111.1

14. 3-hydroxyacyl-[acyl-carrier-protein] dehydratase (n-C10:0), EC 4.2.1.59
   (R)-3-Hydroxydecanoyl-[acyl-carrier protein] => H2O + Trans-Dec-2-enoyl-[acyl-carrier protein]  (cytosol)
   Genes: WP_013361118.1

15. Enoyl-[acyl-carrier-protein] reductase (NADH) (n-C10:0), EC 2.3.1.-
   H+ + NADH + Trans-Dec-2-enoyl-[acyl-carrier protein] => Decanoyl-ACP (n-C10:0ACP) + NAD+  (cytosol)
   Genes: WP_013361114.1

16. 3-oxoacyl-[acyl-carrier-protein] synthase (n-C12:0), EC 2.3.1.86
   Decanoyl-ACP (n-C10:0ACP) + H+ + Malonyl-[acyl-carrier protein] => 3-Oxododecanoyl-[acyl-carrier protein] + Acyl carrier protein + CO2  (cytosol)
   Genes: WP_013361117.1

17. 3-oxoacyl-[acyl-carrier-protein] reductase (n-C12:0), EC 2.3.1.86
   3-Oxododecanoyl-[acyl-carrier protein] + H+ + NADPH <=> (R)-3-Hydroxydodecanoyl-[acyl-carrier protein] + NADP+  (cytosol)
   Genes: WP_013360418.1 or WP_013360967.1 or WP_013361116.1 or WP_081455111.1

18. 3-hydroxyacyl-[acyl-carrier-protein] dehydratase (n-C12:0), EC 4.2.1.59
   (R)-3-Hydroxydodecanoyl-[acyl-carrier protein] => H2O + Trans-Dodec-2-enoyl-[acyl-carrier protein]  (cytosol)
   Genes: WP_013361118.1

19. Enoyl-[acyl-carrier-protein] reductase (NADH) (n-C12:0), EC 2.3.1.-
   H+ + NADH + Trans-Dodec-2-enoyl-[acyl-carrier protein] => Dodecanoyl-ACP (n-C12:0ACP) + NAD+  (cytosol)
   Genes: WP_013361114.1

20. 3-oxoacyl-[acyl-carrier-protein] synthase (n-C14:0), EC 2.3.1.86
   Dodecanoyl-ACP (n-C12:0ACP) + H+ + Malonyl-[acyl-carrier protein] => 3-Oxotetradecanoyl-[acyl-carrier protein] + Acyl carrier protein + CO2  (cytosol)
   Genes: WP_013361117.1

21. 3-oxoacyl-[acyl-carrier-protein] reductase (n-C14:0), EC 2.3.1.86
   3-Oxotetradecanoyl-[acyl-carrier protein] + H+ + NADPH <=> (R)-3-Hydroxytetradecanoyl-[acyl-carrier protein] + NADP+  (cytosol)
   Genes: WP_013360418.1 or WP_013360967.1 or WP_013361116.1 or WP_081455111.1

22. 3-hydroxyacyl-[acyl-carrier-protein] dehydratase (n-C14:0), EC 4.2.1.59
   (R)-3-Hydroxytetradecanoyl-[acyl-carrier protein] => H2O + Trans-Tetradec-2-enoyl-[acyl-carrier protein]  (cytosol)
   Genes: WP_013361118.1

23. Enoyl-[acyl-carrier-protein] reductase (NADH) (n-C14:0), EC 2.3.1.-
   H+ + NADH + Trans-Tetradec-2-enoyl-[acyl-carrier protein] => Myristoyl-ACP (n-C14:0ACP) + NAD+  (cytosol)
   Genes: WP_013361114.1

24. 3-oxoacyl-[acyl-carrier-protein] synthase (n-C16:0), EC 2.3.1.86
   H+ + Malonyl-[acyl-carrier protein] + Myristoyl-ACP (n-C14:0ACP) => 3-Oxohexadecanoyl-[acyl-carrier protein] + Acyl carrier protein + CO2  (cytosol)
   Genes: WP_013361117.1

25. 3-oxoacyl-[acyl-carrier-protein] reductase (n-C16:0), EC 2.3.1.86
   3-Oxohexadecanoyl-[acyl-carrier protein] + H+ + NADPH <=> R-3-hydroxypalmitoyl-[acyl-carrier protein] + NADP+  (cytosol)
   Genes: WP_013360418.1 or WP_013360967.1 or WP_013361116.1 or WP_081455111.1

26. 3-hydroxyacyl-[acyl-carrier-protein] dehydratase (n-C16:0), EC 4.2.1.59
   R-3-hydroxypalmitoyl-[acyl-carrier protein] => H2O + Trans-Hexadec-2-enoyl-[acyl-carrier protein]  (cytosol)
   Genes: WP_013361118.1

27. Enoyl-[acyl-carrier-protein] reductase (NADH) (n-C16:0), EC 1.3.1.9
   H+ + NADH + Trans-Hexadec-2-enoyl-[acyl-carrier protein] => NAD+ + Palmitoyl-ACP (n-C16:0ACP)  (cytosol)
   Genes: WP_013361114.1

28. 3-oxoacyl-[acyl-carrier-protein] synthase (n-C18:0), EC 2.3.1.41
   H+ + Malonyl-[acyl-carrier protein] + Palmitoyl-ACP (n-C16:0ACP) => 3-Oxooctadecanoyl-[acyl-carrier protein] + Acyl carrier protein + CO2  (cytosol)
   Genes: WP_013361117.1

29. 3-oxoacyl-[acyl-carrier-protein] reductase (n-C18:0), EC 1.1.1.100
   3-Oxooctadecanoyl-[acyl-carrier protein] + H+ + NADPH <=> (R)-3-Hydroxyoctadecanoyl-[acyl-carrier protein] + NADP+  (cytosol)
   Genes: WP_013360418.1 or WP_013360967.1 or WP_013361116.1 or WP_081455111.1

30. 3-hydroxyacyl-[acyl-carrier-protein] dehydratase (n-C18:0), EC 4.2.1.61
   (R)-3-Hydroxyoctadecanoyl-[acyl-carrier protein] => H2O + Trans-octadec-2-enoyl-[acyl-carrier protein]  (cytosol)
   Genes: WP_013361118.1

31. Enoyl-[acyl-carrier-protein] reductase (NADH) (n-C18:0), EC 1.3.1.9
   H+ + NADH + Trans-octadec-2-enoyl-[acyl-carrier protein] => NAD+ + Octadecanoyl-ACP (n-C18:0ACP)  (cytosol)
   Genes: WP_013361114.1

32. Acyl-[acyl-carrier-protein] synthetase (n-C14:0), EC 6.2.1.20
   Acyl carrier protein + ATP + Tetradecanoate (n-C14:0) => AMP + Myristoyl-ACP (n-C14:0ACP) + Diphosphate  (cytosol)

33. Acyl-[acyl-carrier-protein] synthetase  (n-C18:1)
   Acyl carrier protein + ATP + Octadecenoate (n-C18:1) => AMP + Cis-octadec-11-enoyl-[acyl-carrier protein] (n-C18:1) + Diphosphate  (cytosol)

34. Trans-2-decenoyl-ACP isomerase
   Trans-Dec-2-enoyl-[acyl-carrier protein] <=> Cis-dec-3-enoyl-[acyl-carrier protein] (n-C10:1)  (cytosol)

35. 3-oxoacyl-[acyl-carrier-protein] synthase (n-C12:1), EC 2.3.1.41
   Cis-dec-3-enoyl-[acyl-carrier protein] (n-C10:1) + H+ + Malonyl-[acyl-carrier protein] => 3-oxo-cis-dodec-5-enoyl-[acyl-carrier protein] + Acyl carrier protein + CO2  (cytosol)
   Genes: WP_013361117.1

36. 3-oxoacyl-[acyl-carrier-protein] reductase (n-C12:1), EC 1.1.1.100
   3-oxo-cis-dodec-5-enoyl-[acyl-carrier protein] + H+ + NADPH => (R)-3-hydroxy-cis-dodec-5-enoyl-[acyl-carrier protein] + NADP+  (cytosol)
   Genes: WP_013360418.1 or WP_013360967.1 or WP_013361116.1 or WP_081455111.1

37. 3-hydroxyacyl-[acyl-carrier-protein] dehydratase (n-C12:1), EC 4.2.1.61
   (R)-3-hydroxy-cis-dodec-5-enoyl-[acyl-carrier protein] => H2O + Trans-3-cis-5-dodecenoyl-[acyl-carrier protein]  (cytosol)
   Genes: WP_013361118.1

38. Enoyl-[acyl-carrier-protein] reductase (NADH) (n-C12:1), EC 1.3.1.9
   H+ + NADH + Trans-3-cis-5-dodecenoyl-[acyl-carrier protein] => Cis-dodec-5-enoyl-[acyl-carrier protein] (n-C12:1) + NAD+  (cytosol)
   Genes: WP_013361114.1

39. 3-oxoacyl-[acyl-carrier-protein] synthase (n-C14:1), EC 2.3.1.41
   Cis-dodec-5-enoyl-[acyl-carrier protein] (n-C12:1) + H+ + Malonyl-[acyl-carrier protein] => 3-oxo-cis-myristol-7-eoyl-[acyl-carrier protein] + Acyl carrier protein + CO2  (cytosol)
   Genes: WP_013361117.1

40. 3-oxoacyl-[acyl-carrier-protein] reductase (n-C14:1), EC 1.1.1.100
   3-oxo-cis-myristol-7-eoyl-[acyl-carrier protein] + H+ + NADPH => (R)-3-hydroxy-cis-myristol-7-eoyl-[acyl-carrier protein] + NADP+  (cytosol)
   Genes: WP_013360418.1 or WP_013360967.1 or WP_013361116.1 or WP_081455111.1

41. 3-hydroxyacyl-[acyl-carrier-protein] dehydratase (n-C14:1), EC 4.2.1.61
   (R)-3-hydroxy-cis-myristol-7-eoyl-[acyl-carrier protein] => H2O + Trans-3-cis-7-myristoleoyl-[acyl-carrier protein]  (cytosol)
   Genes: WP_013361118.1

42. Enoyl-[acyl-carrier-protein] reductase (NADH) (n-C14:1), EC 1.3.1.9
   H+ + NADH + Trans-3-cis-7-myristoleoyl-[acyl-carrier protein] => NAD+ + Cis-tetradec-7-enoyl-[acyl-carrier protein] (n-C14:1)  (cytosol)
   Genes: WP_013361114.1

43. 3-oxoacyl-[acyl-carrier-protein] synthase (n-C16:1), EC 2.3.1.41
   H+ + Malonyl-[acyl-carrier protein] + Cis-tetradec-7-enoyl-[acyl-carrier protein] (n-C14:1) => 3-oxo-cis-palm-9-eoyl-[acyl-carrier protein] + Acyl carrier protein + CO2  (cytosol)
   Genes: WP_013361117.1

44. 3-oxoacyl-[acyl-carrier-protein] reductase (n-C16:1), EC 1.1.1.100
   3-oxo-cis-palm-9-eoyl-[acyl-carrier protein] + H+ + NADPH => (R)-3-hydroxy-cis-palm-9-eoyl-[acyl-carrier protein] + NADP+  (cytosol)
   Genes: WP_013360418.1 or WP_013360967.1 or WP_013361116.1 or WP_081455111.1

45. 3-hydroxyacyl-[acyl-carrier-protein] dehydratase (n-C16:1), EC 4.2.1.61
   (R)-3-hydroxy-cis-palm-9-eoyl-[acyl-carrier protein] => H2O + Trans-3-cis-9-palmitoleoyl-[acyl-carrier protein]  (cytosol)
   Genes: WP_013361118.1

46. Enoyl-[acyl-carrier-protein] reductase (NADH) (n-C16:1), EC 1.3.1.9
   H+ + NADH + Trans-3-cis-9-palmitoleoyl-[acyl-carrier protein] => Cis-hexadec-9-enoyl-[acyl-carrier protein] (n-C16:1) + NAD+  (cytosol)
   Genes: WP_013361114.1

47. 3-oxoacyl-[acyl-carrier-protein] synthase (n-C18:1), EC 2.3.1.179
   H+ + Cis-hexadec-9-enoyl-[acyl-carrier protein] (n-C16:1) + Malonyl-[acyl-carrier protein] => 3-oxo-cis-vacc-11-enoyl-[acyl-carrier protein] + Acyl carrier protein + CO2  (cytosol)
   Genes: WP_013361117.1

48. 3-oxoacyl-[acyl-carrier-protein] reductase (n-C18:1), EC 1.1.1.100
   3-oxo-cis-vacc-11-enoyl-[acyl-carrier protein] + H+ + NADPH => (R)-3-hydroxy-cis-vacc-11-enoyl-[acyl-carrier protein] + NADP+  (cytosol)
   Genes: WP_013360418.1 or WP_013360967.1 or WP_013361116.1 or WP_081455111.1

49. 3-hydroxyacyl-[acyl-carrier-protein] dehydratase (n-C18:1), EC 4.2.1.61
   (R)-3-hydroxy-cis-vacc-11-enoyl-[acyl-carrier protein] => H2O + Trans-3-cis-11-vacceoyl-[acyl-carrier protein]  (cytosol)
   Genes: WP_013361118.1

50. Enoyl-[acyl-carrier-protein] reductase (NADH) (n-C18:1), EC 1.3.1.9
   H+ + NADH + Trans-3-cis-11-vacceoyl-[acyl-carrier protein] => NAD+ + Cis-octadec-11-enoyl-[acyl-carrier protein] (n-C18:1)  (cytosol)
   Genes: WP_013361114.1

51. Fatty-acyl-ACP hydrolase, EC 3.1.2.21
   H2O + Octanoyl-ACP (n-C8:0ACP) => Acyl carrier protein + H+ + Octanoate (n-C8:0)  (cytosol)

52. D-alanine-D-alanine ligase (reversible), EC 6.3.2.4
   2 D-Alanine + ATP <=> ADP + D-Alanyl-D-alanine + H+ + Phosphate  (cytosol)

53. UDP-N-acetylmuramoyl-L-alanyl-D-glutamyl-meso-2,6-diaminopimeloyl-D-alanyl-D-alanine synthetase, EC 6.3.2.10
   D-Alanyl-D-alanine + ATP + UDP-N-acetylmuramoyl-L-alanyl-D-gamma-glutamyl-meso-2,6-diaminopimelate => ADP + H+ + Phosphate + UDP-N-acetylmuramoyl-L-alanyl-D-glutamyl-meso-2,6-diaminopimeloyl-D-alanyl-D-alanine  (cytosol)
   Genes: WP_013362111.1

54. Phospho-N-acetylmuramoyl-pentapeptide-transferase (meso-2,6-diaminopimelate), EC 2.7.8.13
   Undecaprenyl phosphate + UDP-N-acetylmuramoyl-L-alanyl-D-glutamyl-meso-2,6-diaminopimeloyl-D-alanyl-D-alanine => Undecaprenyl-diphospho-N-acetylmuramoyl-L-alanyl-D-glutamyl-meso-2,6-diaminopimeloyl-D-alanyl-D-alanine + UMP  (cytosol)
   Genes: WP_013362110.1

55. UDP-N-acetylglucosamine-N-acetylmuramyl-(pentapeptide)pyrophosphoryl-undecaprenol N-acetylglucosamine transferase, EC 2.4.1.227
   UDP-N-acetyl-D-glucosamine + Undecaprenyl-diphospho-N-acetylmuramoyl-L-alanyl-D-glutamyl-meso-2,6-diaminopimeloyl-D-alanyl-D-alanine => H+ + Undecaprenyl-diphospho-N-acetylmuramoyl-(N-acetylglucosamine)-L-ala-D-glu-meso-2,6-diaminopimeloyl-D-ala-D-ala + UDP  (cytosol)
   Genes: WP_013362107.1 or WP_013362596.1

56. PBP substrate translocator
   Undecaprenyl-diphospho-N-acetylmuramoyl-(N-acetylglucosamine)-L-ala-D-glu-meso-2,6-diaminopimeloyl-D-ala-D-ala [cytosol] <=> Undecaprenyl-diphospho-N-acetylmuramoyl-(N-acetylglucosamine)-L-ala-D-glu-meso-2,6-diaminopimeloyl-D-ala-D-ala [extracellular space]
   Genes: WP_013362104.1

57. Murein polymerizing transglycosylase 2 (three linked units)
   Two linked disacharide pentapeptide murein units (uncrosslinked, middle of chain) + Undecaprenyl-diphospho-N-acetylmuramoyl-(N-acetylglucosamine)-L-ala-D-glu-meso-2,6-diaminopimeloyl-D-ala-D-ala => H+ + Three linked disacharide pentapeptide murein units (uncrosslinked, middle of chain) + Undecaprenyl diphosphate  (extracellular space)
   Genes: WP_013361541.1

58. Murein crosslinking transpeptidase 1A:(A2pm->D-ala) (periplasm)
   Three linked disacharide pentapeptide murein units (uncrosslinked, middle of chain) => 2 D-Alanine + Three disacharide linked murein units (pentapeptide crosslinked tetrapeptide (A2pm->D-ala) tetrapeptide corsslinked tetrapeptide (A2pm->D-ala)) (middle of chain)  (extracellular space)
   Genes: WP_013361541.1 or WP_013361605.1

59. Murein D,D-carboxypeptidase (murein5px4px4p) (periplasm), EC 3.4.16.4
   H2O + Three disacharide linked murein units (pentapeptide crosslinked tetrapeptide (A2pm->D-ala) tetrapeptide corsslinked tetrapeptide (A2pm->D-ala)) (middle of chain) => D-Alanine + Three disacharide linked murein units (tetrapeptide crosslinked tetrapeptide (A2pm->D-ala) & tetrapeptide corsslinked tetrapeptide (A2pm->D-ala)) (middle of chain)  (extracellular space)
   Genes: WP_013361575.1

60. Undecaprenyl-diphosphatase (periplasm)
   H2O + Undecaprenyl diphosphate => H+ + Phosphate + Undecaprenyl phosphate  (extracellular space)
   Genes: WP_013361133.1

61. Murein polymerizing transglycosylase
   2 Undecaprenyl-diphospho-N-acetylmuramoyl-(N-acetylglucosamine)-L-ala-D-glu-meso-2,6-diaminopimeloyl-D-ala-D-ala => 2 H+ + Two linked disacharide pentapeptide murein units (uncrosslinked, middle of chain) + 2 Undecaprenyl diphosphate  (extracellular space)
   Genes: WP_013361541.1

62. Murein crosslinking transpeptidase 1A:(A2pm->D-ala) (periplasm)
   Two linked disacharide pentapeptide murein units (uncrosslinked, middle of chain) => D-Alanine + Two disacharide linked murein units, pentapeptide crosslinked tetrapeptide (A2pm->D-ala) (middle of chain)  (extracellular space)
   Genes: WP_013361541.1 or WP_013361605.1

63. Murein D,D-carboxypeptidase (murein5px4p) (periplasm), EC 3.4.16.4
   H2O + Two disacharide linked murein units, pentapeptide crosslinked tetrapeptide (A2pm->D-ala) (middle of chain) => D-Alanine + Two disacharide linked murein units, tetrapeptide corsslinked tetrapeptide (A2pm->D-ala) (middle of chain)  (extracellular space)
   Genes: WP_013361575.1

64. Murein crosslinking transpeptidase 1B:(A2pm->A2pm) (periplasm)
   Two linked disacharide pentapeptide murein units (uncrosslinked, middle of chain) => D-Alanyl-D-alanine + Two disacharide linked murein units, pentapeptide corsslinked tripeptide (A2pm->A2pm) (middle of chain)  (extracellular space)
   Genes: WP_013361541.1

65. Murein D,D-carboxypeptidase (murein5p5p) (periplasm), EC 3.4.16.4
   H2O + Two linked disacharide pentapeptide murein units (uncrosslinked, middle of chain) => D-Alanine + Two linked disacharide pentapeptide and tetrapeptide murein units (uncrosslinked, middle of chain)  (extracellular space)
   Genes: WP_013361575.1

66. Murein D,D-carboxypeptidase (murein5p4p) (periplasm), EC 3.4.16.4
   H2O + Two linked disacharide pentapeptide and tetrapeptide murein units (uncrosslinked, middle of chain) => D-Alanine + Two linked disacharide tetrapeptide murein units (uncrosslinked, middle of chain)  (extracellular space)
   Genes: WP_013361575.1

67. Ethanolamine ammonia-lyase, EC 4.3.1.7
   Ethanolamine => Acetaldehyde + Ammonium  (cytosol)
   Genes: WP_013360470.1 and WP_013360471.1

68. Fatty-acid-CoA thioesterase (tetradecanoate), EC 3.1.2.2
   H2O + Tetradecanoyl-CoA (n-C14:0CoA) => CoA + H+ + Tetradecanoate (n-C14:0)  (cytosol)
   Genes: WP_013360922.1

69. Fatty-acid-CoA thioesterase (hexadecanoate), EC 3.1.2.22
   H2O + Palmitoyl-CoA (n-C16:0CoA) => CoA + H+ + Hexadecanoate (n-C16:0)  (cytosol)
   Genes: WP_013360922.1

70. Fatty-acid-CoA thioesterase (hexanoate)
   H2O + Hexanoyl-CoA (n-C6:0CoA) => CoA + H+ + Hexanoate (n-C6:0)  (cytosol)

71. Fatty-acid-CoA ligase (dodecanoate transport via vectoral Co-A coupling)
   ATP [cytosol] + CoA [cytosol] + Dodecanoate (n-C12:0) [periplasm] + H+ [periplasm] => AMP [cytosol] + Dodecanoyl-CoA (n-C12:0CoA) [cytosol] + H+ [cytosol] + Diphosphate [cytosol]

72. Fatty-acid-CoA ligase (tetradecenoate transport via vectoral Co-A coupling)
   ATP [cytosol] + CoA [cytosol] + H+ [periplasm] + Tetradecenoate (n-C14:1) [periplasm] => AMP [cytosol] + H+ [cytosol] + Diphosphate [cytosol] + Tetradecenoyl-CoA (n-C14:1CoA) [cytosol]

73. Fatty-acid-CoA thioesterase (tetradecenoate)
   H2O + Tetradecenoyl-CoA (n-C14:1CoA) => CoA + H+ + Tetradecenoate (n-C14:1)  (cytosol)

74. Fatty-acid-CoA ligase (hexadecenoate transport via vectoral Co-A coupling)
   ATP [cytosol] + CoA [cytosol] + H+ [periplasm] + Hexadecenoate (n-C16:1) [periplasm] => AMP [cytosol] + H+ [cytosol] + Hexadecenoyl-CoA (n-C16:1CoA) [cytosol] + Diphosphate [cytosol]

75. Fatty-acid-CoA thioesterase (hexadecenoate)
   H2O + Hexadecenoyl-CoA (n-C16:1CoA) => CoA + H+ + Hexadecenoate (n-C16:1)  (cytosol)
   Genes: WP_013360922.1

76. Glucosamine-1-phosphate N-acetyltransferase, EC 2.3.1.157
   Acetyl-CoA + D-Glucosamine 1-phosphate => N-Acetyl-D-glucosamine 1-phosphate + CoA + H+  (cytosol)
   Genes: WP_013360695.1 or WP_013362543.1

77. UDP-N-acetylglucosamine diphosphorylase, EC 2.7.7.23
   N-Acetyl-D-glucosamine 1-phosphate + H+ + UTP => Diphosphate + UDP-N-acetyl-D-glucosamine  (cytosol)
   Genes: WP_013360695.1 or WP_013362543.1

78. UDP-N-acetylglucosamine 1-carboxyvinyltransferase, EC 2.5.1.7
   Phosphoenolpyruvate + UDP-N-acetyl-D-glucosamine => Phosphate + UDP-N-acetyl-3-O-(1-carboxyvinyl)-D-glucosamine  (cytosol)
   Genes: WP_041487215.1

79. UDP-N-acetylenolpyruvoylglucosamine reductase, EC 1.3.1.98
   H+ + NADPH + UDP-N-acetyl-3-O-(1-carboxyvinyl)-D-glucosamine => NADP+ + UDP-N-acetylmuramate  (cytosol)
   Genes: WP_013361872.1

80. UDP-N-acetylmuramoyl-L-alanine synthetase, EC 6.3.2.8
   L-Alanine + ATP + UDP-N-acetylmuramate => ADP + H+ + Phosphate + UDP-N-acetylmuramoyl-L-alanine  (cytosol)
   Genes: WP_013360692.1

81. UDP-N-acetylmuramoyl-L-alanyl-D-glutamate synthetase, EC 6.3.2.9
   ATP + D-Glutamate + UDP-N-acetylmuramoyl-L-alanine => ADP + H+ + Phosphate + UDP-N-acetylmuramoyl-L-alanyl-D-glutamate  (cytosol)
   Genes: WP_013362109.1

82. UDP-N-acetylmuramoyl-L-alanyl-D-glutamyl-meso-2,6-diaminopimelate synthetase, EC 6.3.2.13
   Meso-2,6-Diaminoheptanedioate + ATP + UDP-N-acetylmuramoyl-L-alanyl-D-glutamate => ADP + H+ + Phosphate + UDP-N-acetylmuramoyl-L-alanyl-D-gamma-glutamyl-meso-2,6-diaminopimelate  (cytosol)
   Genes: WP_013361805.1

83. Alpha-D-glucose cytidylyltransferase, EC 2.7.7.33
   CTP + D-Glucose 1-phosphate + H+ <=> Diphosphate + CDP-glucose  (cytosol)

84. CDP glucose 4 6 dehydratase, EC 4.2.1.45
   CDP-glucose => H2O + CDP-4-dehydro-6-deoxy-D-glucose  (cytosol)

85. CDP 4 dehydro 6 deoxyglucose reductase
   H+ + NADH + CDP-4-dehydro-6-deoxy-D-glucose => H2O + NAD+ + CDP-4-dehydro-3-6-dideoxy-D-glucose  (cytosol)

86. CDP abequose synthase
   H+ + NADH + CDP-4-dehydro-3-6-dideoxy-D-glucose => NAD+ + CDP-abequose  (cytosol)

87. Abequosyl transferase
   CDP-abequose + Undecaprenyl diphosphate galactose-rhamnose-mannose => CDP + H+ + Undecaprenyl diphosphate galactose-rhamnose-mannose-abequose  (cytosol)

88. O-antigen Acetyl-Transferase
   Acetyl-CoA + Undecaprenyl diphosphate galactose-rhamnose-mannose-abequose => CoA + Undecaprenyl diphosphate galactose-rhamnose-mannose-abequose-acetyl  (cytosol)

89. Glucose-1-phosphate thymidylyltransferase, EC 2.7.7.24
   DTTP + D-Glucose 1-phosphate + H+ => DTDPglucose + Diphosphate  (cytosol)
   Genes: WP_013360632.1

90. DTDPglucose 4,6-dehydratase, EC 4.2.1.46
   DTDPglucose => DTDP-4-dehydro-6-deoxy-D-glucose + H2O  (cytosol)
   Genes: WP_013360585.1 or WP_013360658.1 or WP_013362550.1

91. DTDP-4-dehydrorhamnose 3,5-epimerase, EC 5.1.3.13
   DTDP-4-dehydro-6-deoxy-D-glucose => DTDP-4-dehydro-6-deoxy-L-mannose  (cytosol)

92. DTDP-4-dehydrorhamnose reductase, EC 1.1.1.133
   DTDP-4-dehydro-6-deoxy-L-mannose + H+ + NADPH => DTDP-L-rhamnose + NADP+  (cytosol)

93. Rhamnosyl transferase
   DTDP-L-rhamnose + Undecaprenyl diphosphate galactose => DTDP + H+ + Undecaprenyl diphosphate galactose-rhamnose  (cytosol)

94. Mannosyl transferase
   GDP-D-mannose + Undecaprenyl diphosphate galactose-rhamnose => GDP + H+ + Undecaprenyl diphosphate galactose-rhamnose-mannose  (cytosol)

95. UTP-glucose-1-phosphate uridylyltransferase (irreversible), EC 2.7.7.9
   D-Glucose 1-phosphate + H+ + UTP => Diphosphate + UDPglucose  (cytosol)
   Genes: WP_013360683.1

96. UDPglucose 6-dehydrogenase, EC 1.1.1.22
   H2O + 2 NAD+ + UDPglucose => 3 H+ + 2 NADH + UDP-D-glucuronate  (cytosol)
   Genes: WP_013362545.1

97. Glutamine-fructose-6-phosphate transaminase, EC 2.6.1.16
   D-Fructose 6-phosphate + L-Glutamine => D-Glucosamine 6-phosphate + L-Glutamate  (cytosol)
   Genes: WP_013360717.1

98. Phosphoglucosamine mutase, EC 5.4.2.10
   D-Glucosamine 1-phosphate <=> D-Glucosamine 6-phosphate  (cytosol)
   Genes: WP_013360716.1

99. Glutamate racemase, EC 5.1.1.3
   D-Glutamate <=> L-Glutamate  (cytosol)
   Genes: WP_013362609.1

100. Murein D,D-carboxypeptidase (murein5p3p) (periplasm), EC 3.4.16.4
   H2O + Two linked disacharide pentapeptide and tripeptide murein units (uncrosslinked, middle of chain) => D-Alanine + Two linked disacharide tetrapeptide and tripeptide murein units (uncrosslinked, middle of chain)  (extracellular space)
   Genes: WP_013361575.1

101. Myo-inositol 1-phosphatase, EC 3.1.3.25
   H2O + 1D-myo-Inositol 1-phosphate => Myo-Inositol + Phosphate  (cytosol)
   Genes: WP_013361302.1

102. Undecaprenyl-diphosphatase
   H2O + Undecaprenyl diphosphate => H+ + Phosphate + Undecaprenyl phosphate  (cytosol)
   Genes: WP_013361133.1 or WP_041487227.1

103. Undecaprenol-phosphate galactosephosphotransferase
   2 H+ + Undecaprenyl phosphate + UDPgalactose => UMP + Undecaprenyl diphosphate galactose  (cytosol)

Genes: WP_013361118.1, WP_013360418.1, WP_013360967.1, WP_013361116.1, WP_081455111.1, WP_013361117.1, WP_013361114.1, WP_013360470.1, WP_013360471.1, WP_013360922.1, WP_013360695.1, WP_013362543.1, WP_013360632.1, WP_013360683.1, WP_013360717.1, WP_013362609.1, WP_013361541.1, WP_013361605.1, WP_013361575.1, WP_013361302.1, WP_013362110.1, WP_013360716.1, WP_013360585.1, WP_013360658.1, WP_013362550.1, WP_013361805.1, WP_013362104.1, WP_041487215.1, WP_013362107.1, WP_013362596.1, WP_013362109.1, WP_013360692.1, WP_013361872.1, WP_013361133.1, WP_041487227.1, WP_013362545.1, WP_013362111.1

Subsystem: Cell Envelope Biosynthesis